Path2Models BMID000000140250: Porphyrin and chlorophyll metabolism
Organism: Bacillus anthracis str. Sterne
19 reactions and 21 genes.
The model assigns no subsystems; reactions are grouped by the KEGG pathway of their KEGG reaction, so a group may be only a fragment of its pathway. Arrows are two-way because the pipeline did not curate directions.

1. protoheme IX farnesyltransferase (MNXR55622_i), EC 2.5.1.-
   H2O + heme b + Farnesyl diphosphate <=> diphosphate(3-) + ferroheme o  (intracellular)
   Genes: BAS3857

2. R07412 (MNXR2936_i)
   ferroheme o <=> heme a  (intracellular)
   Genes: BAS3858

3. L-glutamate:tRNA(Glu) ligase (AMP-forming) (MNXR48752_i), EC 6.1.1.17, 6.1.1.24
   ATP + L-glutamate + tRNA(Glu) <=> diphosphate(3-) + AMP + L-glutamyl-tRNA(Glu)  (intracellular)
   Genes: BAS0087

4. L-glutamate-semialdehyde: NADP+ oxidoreductase(L-glutamyl-tRNA(Glu)-forming) (MNXR48203_i), EC 1.2.1.70
   H(+) + NADPH + L-glutamyl-tRNA(Glu) <=> (S)-4-amino-5-oxopentanoic acid zwitterion + NADP(+) + tRNA(Glu)  (intracellular)
   Genes: BAS4363

5. (S)-4-Amino-5-oxopentanoate 4,5-aminomutase (MNXR2422_i), EC 5.4.3.8
   5-aminolevulinate <=> (S)-4-amino-5-oxopentanoic acid zwitterion  (intracellular)
   Genes: BAS0499 or BAS4358

6. protoheme ferro-lyase (protoporphyrin-forming) (MNXR55401_i), EC 4.99.1.1
   2 H(+) + heme b <=> Fe(2+) + Protoporphyrin  (intracellular)
   Genes: BAS1000 or BAS1075

7. Fe(II):oxygen oxidoreductase (MNXR2250_i), EC 1.16.3.1
   4 H(+) + 4 Fe(2+) + dioxygen <=> 4 Fe(3+) + 2 H2O  (intracellular)
   Genes: BAS4919

8. S-Adenosyl-L-methionine:uroporphyrin-III C-methyltransferase (MNXR55914_i), EC 4.99.1.4
   H(+) + 2 H(+) + siroheme <=> Fe(2+) + sirohydrochlorin  (intracellular)
   Genes: BAS1337 or BAS1993

9. S-Adenosyl-L-methionine:uroporphyrin-III C-methyltransferase (MNXR32398_i), EC 1.3.1.76, 2.1.1.107
   H(+) + NADH(2-) + sirohydrochlorin <=> NAD(+) + dihydrosirohydrochlorin  (intracellular)
   Genes: BAS1337 or BAS1993

10. S-adenosyl-L-methionine:uroporphyrin-III C-methyltransferase (MNXR32574_i), EC 2.1.1.107
   H(+) + 2 S-adenosyl-L-homocysteine + dihydrosirohydrochlorin <=> 2 S-adenosyl-L-methionine + uroporphyrinogen III(8-)  (intracellular)
   Genes: BAS1335 or BAS1995

11. coproporphyrinogen-III:S-adenosyl-L-methionine oxidoreductase(decarboxylating) (MNXR1273_i), EC 1.3.99.22
   2 CO(2) + 2 5'-deoxyadenosine + protoporphyrinogen(2-) + 2 L-methionine zwitterion <=> 2 S-adenosyl-L-methionine + coproporphyrinogen III(4-)  (intracellular)
   Genes: BAS0831 or BAS4216

12. Uroporphyrinogen-III carboxy-lyase (MNXR5288_i), EC 4.1.1.37
   4 H(+) + uroporphyrinogen III(8-) <=> 4 CO(2) + coproporphyrinogen III(4-)  (intracellular)
   Genes: BAS0999

13. Uroporphyrinogen I carboxy-lyase (MNXR5289_i), EC 4.1.1.37
   4 H(+) + uroporphyrinogen I <=> 4 CO(2) + coproporphyrinogen I  (intracellular)
   Genes: BAS0999

14. Coproporphyrinogen:oxygen oxidoreductase(decarboxylating) (MNXR1272_i), EC 1.3.3.3
   2 H(+) + dioxygen + coproporphyrinogen III(4-) <=> 2 CO(2) + 2 H2O + protoporphyrinogen(2-)  (intracellular)
   Genes: BAS0831 or BAS4216

15. protoporphyrinogen-IX:oxygen oxidoreductase (MNXR56673_i), EC 1.3.3.4
   3 hydrogen peroxide + Protoporphyrin <=> protoporphyrinogen(2-) + 3 dioxygen  (intracellular)
   Genes: BAS1001 or BAS2253

16. protoporphyrinogen IX:menaquinone oxidoreductase (MNXR61165_i), EC 1.3.5.3
   Protoporphyrin + 3 Menaquinol <=> protoporphyrinogen(2-) + 3 Menaquinone  (intracellular)
   Genes: BAS1001 or BAS2253

17. Hydroxymethylbilane hydro-lyase(cyclizing) (MNXR5287_i), EC 4.2.1.75
   H2O + uroporphyrinogen III(8-) <=> preuroporphyrinogen(8-)  (intracellular)
   Genes: BAS1995 or BAS4360

18. porphobilinogen:(4-[2-carboxyethyl]-3-[carboxymethyl]pyrrol-2-yl)methyltransferase (hydrolysing) (MNXR2980_i), EC 2.5.1.61, 4.2.1.24, 4.3.1.8
   H2O + 4 porphobilinogen(1-) <=> 4 NH4(+) + preuroporphyrinogen(8-)  (intracellular)
   Genes: BAS4361

19. 5-aminolevulinate hydro-lyase (adding 5-aminolevulinate and cyclizing; porphobilinogen-forming) (MNXR4380_i), EC 4.2.1.24
   H(+) + 2 H2O + porphobilinogen(1-) <=> 2 5-aminolevulinate  (intracellular)
   Genes: BAS4359

Genes: BAS0831, BAS4216, BAS3857, BAS1000, BAS1075, BAS4919, BAS1001, BAS2253, BAS0999, BAS1995, BAS4360, BAS1335, BAS4361, BAS4359, BAS0499, BAS4358, BAS4363, BAS1337, BAS1993, BAS3858, BAS0087